Path2Models BMID000000141290: Tryptophan metabolism
Organism: Ralstonia pickettii (strain 12D)
31 reactions and 50 genes.
The model assigns no subsystems; reactions are grouped by the KEGG pathway of their KEGG reaction, so a group may be only a fragment of its pathway. Arrows are two-way because the pipeline did not curate directions.

reaction | equation | compartment | EC | gene rule | PMID
(S)-3-Hydroxybutanoyl-CoA hydro-lyase | H2O + crotonoyl-CoA(4-) ⇌ (S)-3-hydroxybutanoyl-CoA(4-) | intracellular | 4.2.1.-, 4.2.1.116, 4.2.1.17, 4.2.1.55 | Rpic12D_0166 or Rpic12D_2749 or Rpic12D_3852 or MetaCyc_GH9Y_3692_MONOMER or MetaCyc_GH9Y_4010_MONOMER or MetaCyc_GH9Y_4060_MONOMER or MetaCyc_GH9Y_4153_MONOMER or MetaCyc_GH9Y_4154_MONOMER or MetaCyc_GH9Y_4678_MONOMER or MetaCyc_GH9Y_109_MONOMER or MetaCyc_GH9Y_126_MONOMER or MetaCyc_GH9Y_166_MONOMER or MetaCyc_GH9Y_368_MONOMER or MetaCyc_GH9Y_1779_MONOMER or MetaCyc_GH9Y_1878_MONOMER or MetaCyc_GH9Y_2797_MONOMER or MetaCyc_GH9Y_2798_MONOMER | -
(S)-3-Hydroxybutanoyl-CoA:NAD+ oxidoreductase | H(+) + NADH(2-) + acetoacetyl-CoA(4-) ⇌ (S)-3-hydroxybutanoyl-CoA(4-) + NAD(+) | intracellular | 1.1.1.157, 1.1.1.211, 1.1.1.35 | Rpic12D_0364 or Rpic12D_1488 or Rpic12D_3852 or Rpic12D_0096 or Rpic12D_1844 | -
2-oxoadipate dehydrogenase complex | CoA + 2-oxoadipate(2-) + NAD(+) ⇌ NADH(2-) + CO(2) + glutaryl-CoA(5-) | intracellular | 1.2.1.52, 1.2.4.2, 1.8.1.4, 2.3.1.61 | Rpic12D_1190 | -
Glutaryl-CoA:(acceptor) 2,3-oxidoreductase (decarboxylating) | CO(2) + crotonoyl-CoA(4-) + a reduced electron-transfer flavoprotein ⇌ Electron-transferring flavoprotein + glutaryl-CoA(5-) | intracellular | 1.3.8.6, 1.3.99.7 | Rpic12D_0772 | -
2-Amino-3-carboxymuconate semialdehyde carboxy-lyase | 2 H(+) + cis,cis-2-amino-3-(3-oxoprop-1-enyl)but-2-enedioate ⇌ CO(2) + 2-aminomuconic 6-semialdehyde | intracellular | 4.1.1.45 | - | -
2-Aminomuconate semialdehyde:NAD+ 6-oxidoreductase | H2O + 2-aminomuconic 6-semialdehyde + NAD(+) ⇌ 2 H(+) + NADH(2-) + 2-Aminomuconate | intracellular | 1.2.1.32 | Rpic12D_3546 or MetaCyc_GH9Y_3608_MONOMER | -
2-aminomuconate aminohydrolase | H(+) + H2O + 2-Aminomuconate ⇌ H(+) + NH4(+) + (3E)-2-oxohex-3-enedioate | intracellular | 3.5.99.5 | - | -
5-Hydroxykynurenamine:oxygen oxidoreductase(deaminating)(flavin-containing) | H2O + 5-hydroxykynurenamine + dioxygen ⇌ NH4(+) + H2O + hydrogen peroxide + quinoline-4,6-diol | intracellular | 1.4.3.4 | Rpic12D_4441 or Rpic12D_4452 | -
3-Hydroxykynurenamine:oxygen oxidoreductase(deaminating)(flavin-containing) | dioxygen + 3-Hydroxykynurenamine ⇌ NH4(+) + hydrogen peroxide + quinoline-4,8-diol | intracellular | 1.4.3.4 | Rpic12D_4441 or Rpic12D_4452 | -
5-Hydroxytryptamine:oxygen oxidoreductase(deaminating)(flavin-containing) | H(+) + H2O + serotonin + dioxygen ⇌ H(+) + (5-hydroxyindol-3-yl)acetaldehyde + NH4(+) + hydrogen peroxide | intracellular | 1.4.3.21, 1.4.3.22, 1.4.3.4 | Rpic12D_4441 or Rpic12D_4452 or MetaCyc_GH9Y_4504_MONOMER or MetaCyc_GH9Y_4515_MONOMER | -
5-Hydroxyindoleacetaldehyde:NAD+ oxidoreductase | 2 H(+) + NADH(2-) + (5-hydroxyindol-3-yl)acetate ⇌ (5-hydroxyindol-3-yl)acetaldehyde + H2O + NAD(+) | intracellular | 1.2.1.3 | Rpic12D_1033 or Rpic12D_2104 or Rpic12D_2161 | -
5-hydroxyindoleacetaldehyde:oxygen oxidoreductase | H(+) + (5-hydroxyindol-3-yl)acetate + hydrogen peroxide ⇌ (5-hydroxyindol-3-yl)acetaldehyde + H2O + dioxygen | intracellular | 1.2.3.1 | Rpic12D_1033 or Rpic12D_2104 or Rpic12D_2161 | -
substrate,reduced-flaboprotein:oxygen oxidoreductase (RH-hydroxylating or -epoxidizing) | H2O + an oxidized flavoprotein + 6-hydroxymelatonin ⇌ melatonin + a reduced flavoprotein + dioxygen | intracellular | 1.14.14.1 | Rpic12D_4368 | -
L-tryptophan:oxygen 2,3-oxidoreductase (decyclizing) | dioxygen + L-tryptophan zwitterion ⇌ N-formyl-L-kynurenine zwitterion | intracellular | 1.13.11.11, 1.13.11.52 | Rpic12D_0774 | -
N-Formyl-L-kynurenine amidohydrolase | H(+) + L-kynurenine zwitterion + formate ⇌ N-formyl-L-kynurenine zwitterion + H2O | intracellular | 3.5.1.9 | Rpic12D_0776 | -
Formylkynurenine hydrolase | H(+) + N-formylanthranilate + L-alanine zwitterion ⇌ N-formyl-L-kynurenine zwitterion + H2O | intracellular | 3.7.1.3 | Rpic12D_0775 | -
Tryptamine:oxygen oxidoreductase(deaminating) | H(+) + H2O + dioxygen + tryptaminium ⇌ H(+) + NH4(+) + hydrogen peroxide + indole-3-acetaldehyde | intracellular | 1.4.3.21, 1.4.3.22, 1.4.3.4 | Rpic12D_4441 or Rpic12D_4452 or MetaCyc_GH9Y_4504_MONOMER or MetaCyc_GH9Y_4515_MONOMER | -
Indole-3-acetaldehyde:NAD+ oxidoreductase | H2O + indole-3-acetaldehyde + NAD(+) ⇌ 2 H(+) + NADH(2-) + indole-3-acetate | intracellular | 1.2.1.3 | Rpic12D_1033 or Rpic12D_2104 or Rpic12D_2161 | -
Indole-3-acetamide amidohydrolase | H2O + indole-3-acetamide ⇌ NH4(+) + indole-3-acetate | intracellular | 3.5.1.4 | Rpic12D_1453 or MetaCyc_GH9Y_501_MONOMER or MetaCyc_GH9Y_1475_MONOMER or MetaCyc_GH9Y_3430_MONOMER | -
3-Indoleacetonitrile aminohydrolase | H(+) + indole-3-acetonitrile + 2 H2O ⇌ H(+) + NH4(+) + indole-3-acetate | intracellular | 3.5.5.1 | Rpic12D_2489 or MetaCyc_GH9Y_2530_MONOMER | -
R02670 | 2 H(+) + 2 hydrogen peroxide + 2 superoxide + Cinnavalininate ⇌ 2 3-hydroxyanthranilate + 4 dioxygen | intracellular | 1.11.1.21, 1.11.1.6 | Rpic12D_2510 | -
3-Hydroxy-L-kynurenine hydrolase | H2O + 3-hydroxy-L-kynurenine zwitterion ⇌ H(+) + L-alanine zwitterion + 3-hydroxyanthranilate | intracellular | 3.7.1.3 | Rpic12D_0775 or MetaCyc_GH9Y_780_MONOMER | -
3-Hydroxyanthranilate:oxygen 3,4-oxidoreductase (decyclizing) | H(+) + cis,cis-2-amino-3-(3-oxoprop-1-enyl)but-2-enedioate ⇌ 3-hydroxyanthranilate + dioxygen | intracellular | 1.13.11.6 | - | -
L-Kynurenine,NADPH:oxygen oxidoreductase (3-hydroxylating) | H2O + NADP(+) + 3-hydroxy-L-kynurenine zwitterion ⇌ H(+) + L-kynurenine zwitterion + dioxygen + NADPH | intracellular | 1.14.13.9 | - | -
L-Kynurenine hydrolase | H2O + L-kynurenine zwitterion ⇌ H(+) + anthranilate + L-alanine zwitterion | intracellular | 3.7.1.3 | Rpic12D_0775 or MetaCyc_GH9Y_780_MONOMER | -
N-Formylanthranilate amidohydrolase | H2O + N-formylanthranilate ⇌ H(+) + anthranilate + formate | intracellular | 3.5.1.9 | Rpic12D_0776 | -
Aryl-formylamine amidohydrolase | H2O + 5-hydroxy-N-formylkynurenine ⇌ H(+) + 5-hydroxy-L-kynurenine + formate | intracellular | 3.5.1.9 | Rpic12D_0776 | -
L-tryptophan:oxygen 2-oxidoreductase (decarboxylating) | dioxygen + L-tryptophan zwitterion ⇌ CO(2) + H2O + indole-3-acetamide | intracellular | 1.13.12.3 | - | -
Indole-3-acetamide hydro-lyase | indole-3-acetamide ⇌ indole-3-acetonitrile + H2O | intracellular | 4.2.1.84 | - | -
Acetyl-CoA:acetyl-CoA C-acetyltransferase | CoA + acetoacetyl-CoA(4-) ⇌ 2 acetyl-CoA(4-) | intracellular | 2.3.1.16, 2.3.1.9 | Rpic12D_0134 or Rpic12D_0429 or Rpic12D_1486 or Rpic12D_1581 or Rpic12D_1587 or Rpic12D_3851 | -
R04293 | H2O + quinolinate(2-) ⇌ cis,cis-2-amino-3-(3-oxoprop-1-enyl)but-2-enedioate | intracellular | - | - | -